# Flagellar assembly - Mannheimia haemolytica D153
KEGG pathway mhae02040
Organism: Mannheimia haemolytica D153 (Prokaryotes > Bacteria > other Gammaproteobacteria > Mannheimia)
Projected from a reference pathway through KEGG orthologs, so not all of it need apply to this organism.
Class: Cellular Processes > Cell motility

Genes
- F382_06090: amino acid ABC transporter substrate-binding protein [K02424]
- F382_10065: RNA polymerase sigma factor RpoD [K03086]
